Pathway: Nucleotide metabolism - Deinococcus sp. D7000
KEGG pathway deid01232
Organism: Deinococcus sp. D7000 (Prokaryotes > Bacteria > Deinococcota > Deinococcus)
The steps and any description are KEGG's general ones. This genome's genes are matched to them by orthology.
Only part of this genome's gene assignments is listed here.
Class: Pathway map

Deoxyribonucleotide biosynthesis, ADP/GDP/CDP/UDP => dATP/dGTP/dCTP/dUTP (module M00053, complete in this genome):
Step 1: ADP => dADP. dADP + Thioredoxin disulfide + H2O <=> Thioredoxin + ADP (R02017, EC 1.17.4.1). Catalysed by ribonucleoside-diphosphate reductase alpha chain: nrdE (HLB42_01955), HLB42_15545; ribonucleoside-diphosphate reductase beta chain: HLB42_01960.
Step 2: dADP <=> dATP. ATP + dADP <=> ADP + dATP (R01137, EC 2.7.4.6). Catalysed by nucleoside-diphosphate kinase: ndk (HLB42_12805).
Step 3: New starting compound: GDP => dGDP. dGDP + Thioredoxin disulfide + H2O <=> GDP + Thioredoxin (R02019, EC 1.17.4.1). Catalysed by ribonucleoside-diphosphate reductase alpha chain: nrdE, HLB42_15545; ribonucleoside-diphosphate reductase beta chain: HLB42_01960.
Step 4: dGDP <=> dGTP. ATP + dGDP <=> ADP + dGTP (R01857, EC 2.7.4.6). Catalysed by nucleoside-diphosphate kinase: ndk.
Step 5: New starting compound: CDP => dCDP. dCDP + Thioredoxin disulfide + H2O <=> Thioredoxin + CDP (R02024, EC 1.17.4.1). Catalysed by ribonucleoside-diphosphate reductase alpha chain: nrdE, HLB42_15545; ribonucleoside-diphosphate reductase beta chain: HLB42_01960.
Step 6: dCDP <=> dCTP. ATP + dCDP <=> ADP + dCTP (R02326, EC 2.7.4.6). Catalysed by nucleoside-diphosphate kinase: ndk.
Step 7: New starting compound: UDP <=> dUDP. dUDP + Thioredoxin disulfide + H2O <=> Thioredoxin + UDP (R02018, EC 1.17.4.1). Catalysed by ribonucleoside-diphosphate reductase alpha chain: nrdE, HLB42_15545; ribonucleoside-diphosphate reductase beta chain: HLB42_01960.
Step 8: dUDP <=> dUTP. ATP + dUDP <=> ADP + dUTP (R02331, EC 2.7.4.6). Catalysed by nucleoside-diphosphate kinase: ndk.

Pyrimidine deoxyribonucleotide biosynthesis, UDP => dTTP (module M00938, complete in this genome):
Step 1: UDP <=> dUDP. Reaction R02018 (nrdE, HLB42_15545, HLB42_01960), as in step 7 of module M00053.
Step 2: dUDP <=> dUTP. Reaction R02331 (ndk), as in step 8 of module M00053.
Step 3: dUTP => dUMP. dUTP + H2O <=> dUMP + Diphosphate (R02100, EC 3.6.1.23). Catalysed by dUTP diphosphatase: HLB42_08635.
Step 4: dUMP => dTMP. dUMP + 5,10-Methylenetetrahydrofolate <=> Dihydrofolate + dTMP (R02101, EC 2.1.1.45). Catalysed by thymidylate synthase: HLB42_15640.
Step 5: dTMP => dTDP. ATP + dTMP <=> ADP + dTDP (R02094, EC 2.7.4.9). Catalysed by dTMP kinase: tmk (HLB42_06930).
Step 6: dTDP <=> dTTP. ATP + dTDP <=> ADP + dTTP (R02093, EC 2.7.4.6). Catalysed by nucleoside-diphosphate kinase: ndk.

Guanine ribonucleotide biosynthesis, IMP => GDP,GTP (module M00050, complete in this genome):
Step 1: IMP => Xanthosine 5'-phosphate. IMP + NAD+ + H2O <=> Xanthosine 5'-phosphate + NADH + H+ (R01130, EC 1.1.1.205). Catalysed by IMP dehydrogenase: guaB (HLB42_14790).
Step 2: Xanthosine 5'-phosphate => GMP. ATP + Xanthosine 5'-phosphate + Ammonia <=> AMP + Diphosphate + GMP (R01230, EC 6.3.5.2). Catalysed by GMP synthase (glutamine-hydrolysing): guaA (HLB42_07550). Alternatively: ATP + Xanthosine 5'-phosphate + L-Glutamine + H2O <=> AMP + Diphosphate + GMP + L-Glutamate (R01231, EC 6.3.5.2). Catalysed by GMP synthase (glutamine-hydrolysing): guaA.
Step 3: GMP <=> GDP. ATP + GMP <=> ADP + GDP (R00332, EC 2.7.4.8). Catalysed by guanylate kinase: gmk (HLB42_08445).
Step 4: GDP <=> GTP. ATP + GDP <=> ADP + GTP (R00330, EC 2.7.4.6). Catalysed by nucleoside-diphosphate kinase: ndk.

Pyrimidine ribonucleotide biosynthesis, UMP => UDP/UTP,CDP/CTP (module M00052, complete in this genome):
Step 1: UMP <=> UDP. ATP + UMP <=> ADP + UDP (R00158, EC 2.7.4.22). Catalysed by uridylate kinase: HLB42_07415.
Step 2: UDP <=> UTP. ATP + UDP <=> ADP + UTP (R00156, EC 2.7.4.6). Catalysed by nucleoside-diphosphate kinase: ndk.
Step 3: UTP => CTP. ATP + UTP + Ammonia <=> ADP + Orthophosphate + CTP (R00571, EC 6.3.4.2). Catalysed by CTP synthase: HLB42_02755. Alternatively: ATP + UTP + L-Glutamine + H2O <=> ADP + Orthophosphate + CTP + L-Glutamate (R00573, EC 6.3.4.2). Catalysed by CTP synthase: HLB42_02755.
Step 4: CTP <=> CDP. ATP + CDP <=> ADP + CTP (R00570, EC 2.7.4.6). Catalysed by nucleoside-diphosphate kinase: ndk.

Adenine ribonucleotide degradation, AMP => Urate (module M00958, complete in this genome):
Step 1: AMP => IMP. Reaction R00181.
Step 2: IMP => Inosine. IMP + H2O <=> Inosine + Orthophosphate (R01126, EC 3.1.3.5). Catalysed by 5'-nucleotidase: HLB42_10525, HLB42_21060; 5'/3'-nucleotidase: surE (HLB42_09445); 5'-nucleotidase / UDP-sugar diphosphatase: HLB42_03940.
Step 3: From the substrate of step 1: AMP => Adenosine. AMP + H2O <=> Adenosine + Orthophosphate (R00183, EC 3.1.3.5). Catalysed by 5'-nucleotidase: HLB42_10525, HLB42_21060; 5'/3'-nucleotidase: surE; 5'-nucleotidase / UDP-sugar diphosphatase: HLB42_03940.
Step 4: Adenosine => Inosine. Adenosine + H2O <=> Inosine + Ammonia (R01560, EC 3.5.4.4). Catalysed by purine-nucleoside/S-methyl-5'-thioadenosine phosphorylase / adenosine deaminase: pgeF (HLB42_14800).
Step 5: Inosine <=> Hypoxanthine. Inosine + Orthophosphate <=> Hypoxanthine + alpha-D-Ribose 1-phosphate (R01863, EC 2.4.2.1). Catalysed by purine-nucleoside phosphorylase: deoD (HLB42_11390); purine-nucleoside/S-methyl-5'-thioadenosine phosphorylase / adenosine deaminase: pgeF.
Step 6: Hypoxanthine => Xanthine. Hypoxanthine + NAD+ + H2O <=> Xanthine + NADH + H+ (R01768, EC 1.17.1.4). Catalysed by xanthine dehydrogenase YagR molybdenum-binding subunit: HLB42_03325; xanthine dehydrogenase YagS FAD-binding subunit: HLB42_03330; xanthine dehydrogenase small subunit: HLB42_18630; xanthine dehydrogenase large subunit: xdhB (HLB42_18635).
Step 7: Xanthine => Urate. Xanthine + NAD+ + H2O <=> Urate + NADH + H+ (R02103, EC 1.17.1.4). Catalysed by xanthine dehydrogenase YagR molybdenum-binding subunit: HLB42_03325; xanthine dehydrogenase YagS FAD-binding subunit: HLB42_03330; xanthine dehydrogenase small subunit: HLB42_18630; xanthine dehydrogenase large subunit: xdhB.

Adenine ribonucleotide biosynthesis, IMP => ADP,ATP (module M00049, complete in this genome):
Step 1: IMP => N6-(1,2-Dicarboxyethyl)-AMP. GTP + IMP + L-Aspartate <=> GDP + Orthophosphate + N6-(1,2-Dicarboxyethyl)-AMP (R01135, EC 6.3.4.4). Catalysed by adenylosuccinate synthase: HLB42_16635.
Step 2: N6-(1,2-Dicarboxyethyl)-AMP => AMP. N6-(1,2-Dicarboxyethyl)-AMP <=> Fumarate + AMP (R01083, EC 4.3.2.2). Catalysed by adenylosuccinate lyase: HLB42_10225.
Step 3: AMP <=> ADP. ATP + AMP <=> 2 ADP (R00127, EC 2.7.4.3). Catalysed by adenylate kinase: HLB42_05545.
Step 4: ADP <=> ATP. ATP + NDP <=> ADP + Nucleoside triphosphate (R00331, EC 2.7.4.6). Catalysed by nucleoside-diphosphate kinase: ndk.

Guanine ribonucleotide degradation, GMP => Urate (module M00959, complete in this genome):
Step 1: GMP => Guanosine. GMP + H2O <=> Guanosine + Orthophosphate (R01227, EC 3.1.3.5). Catalysed by 5'-nucleotidase: HLB42_10525, HLB42_21060; 5'/3'-nucleotidase: surE; 5'-nucleotidase / UDP-sugar diphosphatase: HLB42_03940.
Step 2: Guanosine <=> Guanine. Guanosine + Orthophosphate <=> Guanine + alpha-D-Ribose 1-phosphate (R02147, EC 2.4.2.1). Catalysed by purine-nucleoside phosphorylase: deoD; purine-nucleoside/S-methyl-5'-thioadenosine phosphorylase / adenosine deaminase: pgeF.
Step 3: Guanine => Xanthine. Guanine + H2O <=> Xanthine + Ammonia (R01676, EC 3.5.4.3). Catalysed by guanine deaminase: guaD (HLB42_18645).
Step 4: Xanthine => Urate. Reaction R02103 (HLB42_03325, HLB42_03330, HLB42_18630, xdhB), as in step 7 of module M00958.

Further reactions:
* Adenine => Hypoxanthine. Adenine + H2O <=> Hypoxanthine + Ammonia (R01244, EC 3.5.4.2). Catalysed by adenine deaminase: HLB42_00310.
* Hypoxanthine => IMP. IMP + Diphosphate <=> Hypoxanthine + 5-Phospho-alpha-D-ribose 1-diphosphate (R01132, EC 2.4.2.8). Catalysed by hypoxanthine phosphoribosyltransferase: hpt (HLB42_02830).
* dGTP => Deoxyguanosine. dGTP + H2O <=> Deoxyguanosine + Triphosphate (R01856, EC 3.1.5.1). Catalysed by dGTPase: HLB42_10485.
* dGMP => Deoxyguanosine. dGMP + H2O <=> Deoxyguanosine + Orthophosphate (R01968, EC 3.1.3.5). Catalysed by 5'-nucleotidase: HLB42_10525, HLB42_21060; 5'/3'-nucleotidase: surE; 5'-nucleotidase / UDP-sugar diphosphatase: HLB42_03940.
* Deoxyguanosine <=> Guanine. Deoxyguanosine + Orthophosphate <=> Guanine + 2-Deoxy-D-ribose 1-phosphate (R01969, EC 2.4.2.1). Catalysed by purine-nucleoside phosphorylase: deoD.
* Guanine => GMP. GMP + Diphosphate <=> Guanine + 5-Phospho-alpha-D-ribose 1-diphosphate (R01229, EC 2.4.2.22, 2.4.2.8). Catalysed by hypoxanthine phosphoribosyltransferase: hpt; xanthine phosphoribosyltransferase: xpt (HLB42_02605).
* dGMP <=> dGDP. ATP + dGMP <=> ADP + dGDP (R02090, EC 2.7.4.8). Catalysed by guanylate kinase: gmk.
* Uracil => UMP. UMP + Diphosphate <=> Uracil + 5-Phospho-alpha-D-ribose 1-diphosphate (R00966, EC 2.4.2.9). Catalysed by uracil phosphoribosyltransferase: upp (HLB42_05145); pyrimidine operon attenuation protein / uracil phosphoribosyltransferase: pyrR (HLB42_01340).
* UMP => Uridine. UMP + H2O <=> Uridine + Orthophosphate (R00963, EC 3.1.3.5). Catalysed by 5'-nucleotidase: HLB42_10525, HLB42_21060; 5'/3'-nucleotidase: surE; 5'-nucleotidase / UDP-sugar diphosphatase: HLB42_03940.
* Uridine => UMP. ATP + Uridine <=> ADP + UMP (R00964, EC 2.7.1.48). Catalysed by uridine kinase: HLB42_06560, udk (HLB42_13410).
* Uridine => UMP. GTP + Uridine <=> GDP + UMP (R00968, EC 2.7.1.48). Catalysed by uridine kinase: HLB42_06560, udk.
* Uridine <=> Uracil. Uridine + Orthophosphate <=> Uracil + alpha-D-Ribose 1-phosphate (R01876, EC 2.4.2.2). Catalysed by pyrimidine-nucleoside phosphorylase: HLB42_00540.
* CMP => Cytidine. CMP + H2O <=> Cytidine + Orthophosphate (R00511, EC 3.1.3.5). Catalysed by 5'-nucleotidase: HLB42_10525, HLB42_21060; 5'/3'-nucleotidase: surE; 5'-nucleotidase / UDP-sugar diphosphatase: HLB42_03940.
* Cytidine => CMP. ATP + Cytidine <=> ADP + CMP (R00513, EC 2.7.1.48). Catalysed by uridine kinase: HLB42_06560, udk.
* CMP <=> CDP. ATP + CMP <=> ADP + CDP (R00512, EC 2.7.4.25). Catalysed by CMP/dCMP kinase: cmk (HLB42_02530).
* Cytidine => CMP. GTP + Cytidine <=> GDP + CMP (R00517, EC 2.7.1.48). Catalysed by uridine kinase: HLB42_06560, udk.
* Cytidine => Uridine. Cytidine + H2O <=> Uridine + Ammonia (R01878, EC 3.5.4.5). Catalysed by cytidine deaminase: cdd (HLB42_03650).
* Cytidine <=> Cytosine. Cytidine + Orthophosphate <=> Cytosine + alpha-D-Ribose 1-phosphate (R02296, EC 2.4.2.2). Catalysed by pyrimidine-nucleoside phosphorylase: HLB42_00540.
* dUMP => dUDP. ATP + dUMP <=> ADP + dUDP (R02098, EC 2.7.4.9). Catalysed by dTMP kinase: tmk.
* dUMP => Deoxyuridine. dUMP + H2O <=> Deoxyuridine + Orthophosphate (R02102, EC 3.1.3.5). Catalysed by 5'-nucleotidase: HLB42_10525, HLB42_21060; 5'/3'-nucleotidase: surE; 5'-nucleotidase / UDP-sugar diphosphatase: HLB42_03940.
* Deoxyuridine => dUMP. ATP + Deoxyuridine <=> ADP + dUMP (R02099, EC 2.7.1.21). Catalysed by thymidine kinase: HLB42_03960.
* dCMP => Deoxycytidine. dCMP + H2O <=> Deoxycytidine + Orthophosphate (R01664, EC 3.1.3.5). Catalysed by 5'-nucleotidase: HLB42_10525, HLB42_21060; 5'/3'-nucleotidase: surE; 5'-nucleotidase / UDP-sugar diphosphatase: HLB42_03940.
* dCMP <=> dCDP. ATP + dCMP <=> ADP + dCDP (R01665, EC 2.7.4.25). Catalysed by CMP/dCMP kinase: cmk.
* Deoxycytidine => Deoxyuridine. Deoxycytidine + H2O <=> Deoxyuridine + Ammonia (R02485, EC 3.5.4.5). Catalysed by cytidine deaminase: cdd.
* dCTP => dUTP. dCTP + H2O <=> dUTP + Ammonia (R02325, EC 3.5.4.13). Catalysed by dCTP deaminase: HLB42_00920.
* dTMP => Thymidine. dTMP + H2O <=> Thymidine + Orthophosphate (R01569, EC 3.1.3.5). Catalysed by 5'-nucleotidase: HLB42_10525, HLB42_21060; 5'/3'-nucleotidase: surE; 5'-nucleotidase / UDP-sugar diphosphatase: HLB42_03940.
* Thymidine => dTMP. ATP + Thymidine <=> ADP + dTMP (R01567, EC 2.7.1.21). Catalysed by thymidine kinase: HLB42_03960.
* Thymidine <=> Thymine. Thymidine + Orthophosphate <=> Thymine + 2-Deoxy-D-ribose 1-phosphate (R01570, EC 2.4.2.2). Catalysed by pyrimidine-nucleoside phosphorylase: HLB42_00540.
* dTTP => dTMP. dTTP + H2O <=> dTMP + Diphosphate (R11323, EC 3.6.1.-). Catalysed by nucleoside triphosphate pyrophosphatase: maf (HLB42_01740).
* Adenosine <=> Adenine. Adenosine + Orthophosphate <=> Adenine + alpha-D-Ribose 1-phosphate (R01561, EC 2.4.2.1). Catalysed by purine-nucleoside phosphorylase: deoD; purine-nucleoside/S-methyl-5'-thioadenosine phosphorylase / adenosine deaminase: pgeF.
* Xanthine => Xanthosine 5'-phosphate. Xanthosine 5'-phosphate + Diphosphate <=> Xanthine + 5-Phospho-alpha-D-ribose 1-diphosphate (R02142, EC 2.4.2.22, 2.4.2.8). Catalysed by hypoxanthine phosphoribosyltransferase: hpt; xanthine phosphoribosyltransferase: xpt.
* Xanthosine 5'-phosphate => Xanthosine. Xanthosine 5'-phosphate + H2O <=> Xanthosine + Orthophosphate (R02719, EC 3.1.3.5). Catalysed by 5'-nucleotidase: HLB42_10525, HLB42_21060; 5'/3'-nucleotidase: surE; 5'-nucleotidase / UDP-sugar diphosphatase: HLB42_03940.
* Xanthosine <=> Xanthine. Xanthosine + Orthophosphate <=> Xanthine + alpha-D-Ribose 1-phosphate (R02297, EC 2.4.2.1). Catalysed by purine-nucleoside phosphorylase: deoD.
* UTP => UMP. UTP + H2O <=> UMP + Diphosphate (R00662, EC 3.6.1.-). Catalysed by nucleoside triphosphate pyrophosphatase: maf.
* CTP => CMP. CTP + H2O <=> CMP + Diphosphate (R00515, EC 3.6.1.-). Catalysed by nucleoside triphosphate pyrophosphatase: maf.
* XTP => Xanthosine 5'-phosphate. XTP + H2O <=> Xanthosine 5'-phosphate + Diphosphate (R02720, EC 3.6.1.66). Catalysed by XTP/dITP diphosphohydrolase: rdgB (HLB42_14255).
* dIDP <=> dITP. ATP + dIDP <=> ADP + dITP (R03530, EC 2.7.4.6). Catalysed by nucleoside-diphosphate kinase: ndk.
* dITP => 2'-Deoxyinosine 5'-phosphate. dITP + H2O <=> 2'-Deoxyinosine 5'-phosphate + Diphosphate (R03531, EC 3.6.1.66). Catalysed by XTP/dITP diphosphohydrolase: rdgB.
* 2'-Deoxyinosine 5'-phosphate => Deoxyinosine. 2'-Deoxyinosine 5'-phosphate + H2O <=> Deoxyinosine + Orthophosphate (R12958, EC 3.1.3.5). Catalysed by 5'-nucleotidase: HLB42_10525, HLB42_21060; 5'/3'-nucleotidase: surE; 5'-nucleotidase / UDP-sugar diphosphatase: HLB42_03940.
* Deoxyinosine <=> Hypoxanthine. Deoxyinosine + Orthophosphate <=> Hypoxanthine + 2-Deoxy-D-ribose 1-phosphate (R02748, EC 2.4.2.1). Catalysed by purine-nucleoside phosphorylase: deoD.
* IDP <=> ITP. ATP + IDP <=> ADP + ITP (R00722, EC 2.7.4.6). Catalysed by nucleoside-diphosphate kinase: ndk.
* dAMP <=> dADP. ATP + dAMP <=> ADP + dADP (R01547, EC 2.7.4.3). Catalysed by adenylate kinase: HLB42_05545.
* dAMP => Deoxyadenosine. dAMP + H2O <=> Deoxyadenosine + Orthophosphate (R02088, EC 3.1.3.5). Catalysed by 5'-nucleotidase: HLB42_10525, HLB42_21060; 5'/3'-nucleotidase: surE; 5'-nucleotidase / UDP-sugar diphosphatase: HLB42_03940.
* Deoxyadenosine <=> Adenine. Deoxyadenosine + Orthophosphate <=> Adenine + 2-Deoxy-D-ribose 1-phosphate (R02557, EC 2.4.2.1). Catalysed by purine-nucleoside phosphorylase: deoD.

Modules complete in this genome:
* Adenine ribonucleotide biosynthesis, IMP => ADP,ATP (M00049)
* Guanine ribonucleotide biosynthesis, IMP => GDP,GTP (M00050)
* Pyrimidine ribonucleotide biosynthesis, UMP => UDP/UTP,CDP/CTP (M00052)
* Deoxyribonucleotide biosynthesis, ADP/GDP/CDP/UDP => dATP/dGTP/dCTP/dUTP (M00053)
* Pyrimidine deoxyribonucleotide biosynthesis, UDP => dTTP (M00938)
* Guanine ribonucleotide degradation, GMP => Urate (M00959)
* Adenine ribonucleotide degradation, AMP => Urate (M00958)
